Cell wall biosynthesis in Vibrio sinaloensis AD032
Subsystem of AGORA2 Vibrio sinaloensis AD032, a genome-scale metabolic model of Vibrio sinaloensis AD032, version 2.01. It holds 31 reactions and 18 genes.

1. glucosamine-1-phosphate N-acetyltransferase (G1PACT), EC 2.3.1.157
   Acetyl-CoA + D-Glucosamine 1-phosphate → N-Acetyl-D-glucosamine 1-phosphate + CoA + H+  (cytosol)
   Genes: RJ46_RS17385 and RJ46_RS17385

2. glutamine synthetase (uaaAgld) (GLNSP1), EC 6.3.1.2
   ATP + Ammonium + Undecaprenyl-diphospho-N-acetylmuramoyl-(N-acetylglucosamine)-L-alanyl-D-glutamyl-L-lysyl-D-alanyl-D-alanine → ADP + H+ + phosphate + Undecaprenyl-diphospho-N-acetylmuramoyl-(N-acetylglucosamine)-L-alanyl-D-glutaminyl-L-lysyl-D-alanyl-D-alanine  (cytosol)
   Genes: RJ46_RS01760

3. Hexadecanoyl(palmitoyl)-glycerol-3-phosphate O-acyltransferase (HDG3PACT)
   Glycerol 3-phosphate + fa6coa,Iso-C16:0 CoA Isohexadecanoyl-CoA ⇌ 1-hexadecanoyl-sn-glycerol 3-phosphate + CoA  (cytosol)
   Genes: RJ46_RS04345 or (RJ46_RS20575 and RJ46_RS17930)

4. phosphoglucosamine mutase (PGAMT), EC 5.4.2.10
   D-Glucosamine 1-phosphate ⇌ D-Glucosamine 6-phosphate  (cytosol)
   Genes: RJ46_RS13795

5. Stearoyl-glycerol-3-phosphate O-acyltransferase (SGAT)
   Glycerol 3-phosphate + Stearoyl-CoA (n-C18:0CoA) → 1-octadecanoyl-sn-glycerol 3-phosphate + CoA  (cytosol)
   Genes: RJ46_RS04345 or (RJ46_RS17930 and RJ46_RS20575)

6. Tetradecanoyl-CoA(myristoyl)-glycerol-3-phosphate O-acyltransferase (TDG3PACT)
   Glycerol 3-phosphate + Tetradecanoyl-CoA (n-C14:0CoA) ⇌ 1-tetradecanoyl-sn-glycerol 3-phosphate + CoA  (cytosol)
   Genes: RJ46_RS04345 or (RJ46_RS20575 and RJ46_RS17930)

7. DTDP-4-Dehydrorhamnose 3, 5-Epimerase (TDPDRE), EC 5.1.3.13
   dTDP-4-dehydro-6-deoxy-alpha-D-glucose(2-) → dTDP-4-dehydro-6-deoxy-L-mannose(2-)  (cytosol)
   Genes: RJ46_RS01260

8. myristoyl-lipoteichoic acid synthesis (n=24), linked, N-acetylglucosamine substituted (TECA5S140), EC 2.7.8.-
   Myristoyllipoteichoic acid (n=24), linked, unsubstituted + 24 UDP-N-acetyl-alpha-D-glucosamine(2-) ⇌ 24 H+ + Myristoyllipoteichoic acid (n=24), linked, N-acetyl-D-glucosamine + 24 UDP  (cytosol)
   Genes: RJ46_RS01205

9. palmitoyl-lipoteichoic acid synthesis (n=24), linked, N-acetylglucosamine substituted (TECA5S160), EC 2.7.8.-
   Palmitoyllipoteichoic acid (n=24), linked, unsubstituted + 24 UDP-N-acetyl-alpha-D-glucosamine(2-) ⇌ 24 H+ + Palmitoyllipoteichoic acid (n=24), linked, N-acetyl-D-glucosamine + 24 UDP  (cytosol)
   Genes: RJ46_RS01205

10. stearoyl-lipoteichoic acid synthesis (n=24), linked, N-acetylglucosamine substituted (TECA5S180), EC 2.7.8.-
   Stearoyllipoteichoic acid (n=24), linked, unsubstituted + 24 UDP-N-acetyl-alpha-D-glucosamine(2-) ⇌ 24 H+ + Stearoyllipoteichoic acid (n=24), linked, N-acetyl-D-glucosamine + 24 UDP  (cytosol)
   Genes: RJ46_RS01205

11. anteisopentadecanoyl-lipoteichoic acid synthesis (n=24), linked, N-acetylglucosamine substituted (TECA5SAI15), EC 2.7.8.-
   Anteisopentadecanoyllipoteichoic acid (n=24), linked, unsubstituted + 24 UDP-N-acetyl-alpha-D-glucosamine(2-) ⇌ Anteisopentadecanoyllipoteichoic acid (n=24), linked, N-acetyl-D-glucosamine + 24 H+ + 24 UDP  (cytosol)
   Genes: RJ46_RS01205

12. anteisoheptadecanoyl-lipoteichoic acid synthesis (n=24), linked, N-acetylglucosamine substituted (TECA5SAI17), EC 2.7.8.-
   Anteisoheptadecanoyllipoteichoic acid (n=24), linked, unsubstituted + 24 UDP-N-acetyl-alpha-D-glucosamine(2-) ⇌ Anteisoheptadecanoyllipoteichoic acid (n=24), linked, N-acetyl-D-glucosamine + 24 H+ + 24 UDP  (cytosol)
   Genes: RJ46_RS01205

13. isotetradecanoyl-lipoteichoic acid synthesis (n=24), linked, N-acetylglucosamine substituted (TECA5SI14), EC 2.7.8.-
   Isotetradecanoyllipoteichoic acid (n=24), linked, unsubstituted + 24 UDP-N-acetyl-alpha-D-glucosamine(2-) ⇌ 24 H+ + Isotetradecanoyllipoteichoic acid (n=24), linked, N-acetyl-D-glucosamine + 24 UDP  (cytosol)
   Genes: RJ46_RS01205

14. isopentadecanoyl-lipoteichoic acid synthesis (n=24), linked, N-acetylglucosamine substituted (TECA5SI15), EC 2.7.8.-
   Isopentadecanoyllipoteichoic acid (n=24), linked, unsubstituted + 24 UDP-N-acetyl-alpha-D-glucosamine(2-) ⇌ 24 H+ + Isopentadecanoyllipoteichoic acid (n=24), linked, N-acetyl-D-glucosamine + 24 UDP  (cytosol)
   Genes: RJ46_RS01205

15. isohexadecanoyl-lipoteichoic acid synthesis (n=24), linked, N-acetylglucosamine substituted (TECA5SI16), EC 2.7.8.-
   Isohexadecanoyllipoteichoic acid (n=24), linked, unsubstituted + 24 UDP-N-acetyl-alpha-D-glucosamine(2-) ⇌ 24 H+ + Isohexadecanoyllipoteichoic acid (n=24), linked, N-acetyl-D-glucosamine + 24 UDP  (cytosol)
   Genes: RJ46_RS01205

16. isoheptadecanoyl-lipoteichoic acid synthesis (n=24), linked, N-acetylglucosamine substituted (TECA5SI17), EC 2.7.8.-
   Isoheptadecanoyllipoteichoic acid (n=24), linked, unsubstituted + 24 UDP-N-acetyl-alpha-D-glucosamine(2-) ⇌ 24 H+ + Isoheptadecanoyllipoteichoic acid (n=24), linked, N-acetyl-D-glucosamine + 24 UDP  (cytosol)
   Genes: RJ46_RS01205

17. UDP-N-acetylenolpyruvoylglucosamine reductase (UAPGR), EC 1.1.1.158
   H+ + NADPH + UDP-N-acetyl-3-O-(1-carboxyvinyl)-D-glucosamine → NADP+ + UDP-N-acetylmuramate  (cytosol)
   Genes: RJ46_RS01195

18. UDP-N-acetylmuramoyl-L-alanine synthetase (UAMAS), EC 6.3.2.8
   L-alanine + ATP + UDP-N-acetylmuramate → ADP + H+ + phosphate + UDP-N-acetylmuramoyl-L-alanine  (cytosol)
   Genes: RJ46_RS09475

19. UDP-N-acetylmuramoyl-L-alanyl-D-glutamate synthetase (UAMAGS), EC 6.3.2.9
   ATP + D-Glutamate + UDP-N-acetylmuramoyl-L-alanine → ADP + H+ + phosphate + UDP-N-acetylmuramoyl-L-alanyl-D-glutamate  (cytosol)
   Genes: RJ46_RS09490

20. UDP-N-acetylmuramoyl-L-alanyl-D-glutamyl-meso-2,6-diaminopimelate synthetase (UAAGDS), EC 6.3.2.13
   meso-2,6-Diaminoheptanedioate + ATP + UDP-N-acetylmuramoyl-L-alanyl-D-glutamate → ADP + H+ + phosphate + UDP-N-acetylmuramoyl-L-alanyl-D-gamma-glutamyl-meso-2,6-diaminopimelate  (cytosol)
   Genes: RJ46_RS09505

21. UDP-N-acetylmuramoyl-L-alanyl-D-glutamyl-meso-2,6-diaminopimeloyl-D-alanyl-D-alanine synthetase (UGMDDS), EC 6.3.2.15
   D-Alanyl-D-alanine + ATP + UDP-N-acetylmuramoyl-L-alanyl-D-gamma-glutamyl-meso-2,6-diaminopimelate → ADP + H+ + phosphate + UDP-N-acetylmuramoyl-L-alanyl-D-glutamyl-meso-2,6-diaminopimeloyl-D-alanyl-D-alanine  (cytosol)

22. phospho-N-acetylmuramoyl-pentapeptide-transferase (meso-2,6-diaminopimelate) (PAPPT3), EC 2.7.8.13
   Undecaprenyl phosphate + UDP-N-acetylmuramoyl-L-alanyl-D-glutamyl-meso-2,6-diaminopimeloyl-D-alanyl-D-alanine → Undecaprenyl-diphospho-N-acetylmuramoyl-L-alanyl-D-glutamyl-meso-2,6-diaminopimeloyl-D-alanyl-D-alanine + UMP  (cytosol)
   Genes: RJ46_RS09495

23. UDP-N-acetylglucosamine-N-acetylmuramyl-(pentapeptide)pyrophosphoryl-undecaprenol N-acetylglucosamine transferase (UAGPT3), EC 2.4.1.227
   UDP-N-acetyl-alpha-D-glucosamine(2-) + Undecaprenyl-diphospho-N-acetylmuramoyl-L-alanyl-D-glutamyl-meso-2,6-diaminopimeloyl-D-alanyl-D-alanine → H+ + Undecaprenyl-diphospho-N-acetylmuramoyl-(N-acetylglucosamine)-L-ala-D-glu-meso-2,6-diaminopimeloyl-D-ala-D-ala + UDP  (cytosol)
   Genes: RJ46_RS09480

24. glutamine synthetase (uaagmda) (GLNSP3), EC 6.3.1.2
   ATP + Ammonium + Undecaprenyl-diphospho-N-acetylmuramoyl-(N-acetylglucosamine)-L-ala-D-glu-meso-2,6-diaminopimeloyl-D-ala-D-ala → ADP + H+ + phosphate + Undecaprenyl-diphospho-N-acetylmuramoyl-(N-acetylglucosamine)-L-alanyl-D-glutaminyl-meso-2,6-diaminopimeloyl-D-alanyl-D-alanine  (cytosol)
   Genes: RJ46_RS01760

25. Peptidoglycan subunit synthesis (PEPGLY)
   Peptidoglycan polymer (n-1 subunits) + H+ + Undecaprenyl-diphospho-N-acetylmuramoyl-(N-acetylglucosamine)-L-ala-D-glu-meso-2,6-diaminopimeloyl-D-ala-D-ala → Peptidoglycan polymer (n subunits) + CO2 + Undecaprenyl diphosphate  (cytosol)
   Genes: RJ46_RS16945 or RJ46_RS13615

26. undecaprenyl-diphosphatase (UDCPDP), EC 3.6.1.27
   H2O + Undecaprenyl diphosphate → H+ + phosphate + Undecaprenyl phosphate  (cytosol)
   Genes: RJ46_RS17945

27. UDP-N-acetylglucosamine:undecaprenylphosphate N-acetylglucosamine -1-phosphate transferase (ACGAMT), EC 2.7.8.33
   UDP-N-acetyl-alpha-D-glucosamine(2-) + Undecaprenyl phosphate → UMP + Undecaprenyl diphospho N-acetyl-glucosamine  (cytosol)
   Genes: RJ46_RS01205

28. phospho-N-acetylmuramoyl-pentapeptide-transferase (gamma-glutamate) (PAPPT2), EC 2.7.8.13
   UDP-N-acetylmuramoyl-L-alanyl-gamma-D-glutamyl-L-lysyl-D-alanyl-D-alanine + Undecaprenyl phosphate → Undecaprenyl-diphospho-N-acetylmuramoyl-L-alanyl-gamma-D-glutamyl-L-lysyl-D-alanyl-D-alanine + UMP  (cytosol)
   Genes: RJ46_RS09495

29. UDP-N-acetylglucosamine-N-acetylmuramyl-(pentapeptide)pyrophosphoryl-undecaprenol N-acetylglucosamine transferase (UAGPT2), EC 2.4.1.227
   Undecaprenyl-diphospho-N-acetylmuramoyl-L-alanyl-gamma-D-glutamyl-L-lysyl-D-alanyl-D-alanine + UDP-N-acetyl-alpha-D-glucosamine(2-) → H+ + Undecaprenyl-diphospho-N-acetylmuramoyl-(N-acetylglucosamine)-L-alanyl-gamma-D-glutamyl-L-lysyl-D-alanyl-D-alanine + UDP  (cytosol)
   Genes: RJ46_RS09480

30. glutamine synthetase (uaaGgla) (GLNSP2), EC 6.3.1.2
   ATP + Ammonium + Undecaprenyl-diphospho-N-acetylmuramoyl-(N-acetylglucosamine)-L-alanyl-gamma-D-glutamyl-L-lysyl-D-alanyl-D-alanine → ADP + H+ + phosphate + Undecaprenyl-diphospho-N-acetylmuramoyl-(N-acetylglucosamine)-L-alanyl-D-isoglutaminyl-L-lysyl-D-alanyl-D-alanine  (cytosol)
   Genes: RJ46_RS01760

31. Undecaprenyl diphosphate synthase (UDCPDPS), EC 2.5.1.31
   Farnesyl diphosphate + 8 Isopentenyl diphosphate → 8 Diphosphate + Undecaprenyl diphosphate  (cytosol)
   Genes: RJ46_RS09060